One subsystem of L_lactis_NZ9000 (DriesClose/Validation-PaRMMoSaHN), a genome-scale metabolic model of an organism or community that the file does not name: 4 reactions and 2 genes.

reaction | equation | compartment | EC | gene rule | PMID
5-Methyltetrahydropteroyltri-L-glutamate:L-homocysteine S-methyltransferase | Homocysteine + 5-Methyltetrahydropteroyltri-L-glutamate → L-Methionine + Tetrahydropteroyltri-L-glutamate | cytosol | 2.1.1.14 | KDHFCO_06390 | -
ATP:L-methionine S-adenosyltransferase | H2O + ATP + L-Methionine → PPi + Phosphate + H+ + S-Adenosyl-L-methionine | cytosol | 2.5.1.6, 2.4.2.13 | KDHFCO_11180 | -
5-methyltetrahydropteroyltri-L-glutamate:L-selenohomocysteine Se-methyltransferase | 5-Methyltetrahydropteroyltri-L-glutamate + Selenohomocysteine ⇌ Tetrahydropteroyltri-L-glutamate + Selenomethionine | cytosol | 2.1.1.14 | KDHFCO_06390 | -
ATP:L-selenomethione S-adenosyltransferase | H2O + ATP + Selenomethionine → PPi + Phosphate + H+ + Se-Adenosylselenomethionine | cytosol | 2.5.1.6, 2.4.2.13 | KDHFCO_11180 | -

Genes: KDHFCO_11180, KDHFCO_06390

Subsystem: S-adenosyl-L-methionine cycle II